Achromobacter xylosoxidans GCA_001298935.1 (cristalzucsd/Achromobacter_xylosoxidans): Cysteine Metabolism
Organism: Achromobacter xylosoxidans
13 reactions and 32 genes.
The model file names no subsystems; reactions are grouped by the subsystem or pathway that their identifiers have in BiGG, VMH, KEGG or MetaCyc, so a group may be only a fragment of its pathway.

1. Sulfate adenyltransferase (SADT2), EC 2.7.7.4
   ATP + H2O + Sulfate + GTP -> Phosphate + GDP + Diphosphate + Adenosine 5'-phosphosulfate  (cytoplasm)
   Genes: G_CUI30831__46__1 and G_CUI30807__46__1

2. Adenylyl-sulfate kinase (ADSK), EC 2.7.1.25
   ATP + Adenosine 5'-phosphosulfate -> H+ + ADP + 3'-Phosphoadenylyl sulfate  (cytoplasm)

3. Phosphoadenylyl-sulfate reductase (thioredoxin) (PAPSR), EC 1.8.4.8
   3'-Phosphoadenylyl sulfate + Reduced thioredoxin -> 2 H+ + Sulfite + Oxidized thioredoxin + Adenosine 3',5'-bisphosphate  (cytoplasm)
   Genes: (G_CUI30858__46__1 and G_CUJ65189__46__1) or G_CUI72191__46__1

4. 3',5'-bisphosphate nucleotidase (BPNT), EC 3.1.3.7, 3.1.3.97
   Adenosine 3',5'-bisphosphate + H2O -> Phosphate + AMP  (cytoplasm)

5. Sulfite reductase (NADPH2) (SULR), EC 1.8.1.2
   5 H+ + Sulfite + 3 NADPH -> Hydrogen sulfide + 3 NADP+ + 3 H2O  (cytoplasm)
   Genes: G_CUJ32185__46__1

6. Cysteine synthase (CYSS), EC 2.5.1.47, 2.5.1.65
   Hydrogen sulfide + O-Acetyl-L-serine -> Acetate + H+ + L-Cysteine  (cytoplasm)
   Genes: G_CUI31303__46__1

7. Cysteine Desulfhydrase (CYSDS), EC 4.4.1.28, 4.4.1.8, 4.4.1.1
   L-Cysteine + H2O -> Ammonium + Hydrogen sulfide + Pyruvate  (cytoplasm)
   Genes: G_CUJ52760__46__1 or G_CUI61889__46__1 or G_CUI64193__46__1 or G_CUJ48279__46__1

8. Cysteine transaminase (CYSTA), EC 2.6.1.3, 2.6.1.1
   2-Oxoglutarate + L-Cysteine -> L-Glutamate + Mercaptopyruvate  (cytoplasm)
   Genes: G_CUJ73701__46__1 or G_CUI45013__46__1 or G_CUJ23738__46__1 or G_CUI59224__46__1 or G_CUI61758__46__1 or G_CUI61758__46__1 or G_CUI58016__46__1 or G_CUJ02220__46__1 or G_CUJ18314__46__1 or G_CUJ13713__46__1 or G_CUJ63969__46__1 or G_CUJ63969__46__1 or G_CUJ34226__46__1 or G_CUJ48091__46__1

9. 3-mercaptopyruvate sulfurtransferase (MCPST), EC 2.8.1.2
   Hydrogen cyanide + Mercaptopyruvate -> Thiocyanate + H+ + Pyruvate  (cytoplasm)
   Genes: G_CUI29502__46__1

10. Phosphoadenylyl-sulfate reductase (glutaredoxin) (PAPSR2), EC 1.8.4.8
   Glutaredoxin (reduced) + 3'-Phosphoadenylyl sulfate -> 2 H+ + Sulfite + Adenosine 3',5'-bisphosphate + Glutaredoxin (oxidized)  (cytoplasm)
   Genes: (G_CUI30858__46__1 and G_CUJ33583__46__1) or (G_CUJ32456__46__1 and G_CUI30858__46__1)

11. Serine O-acetyltransferase (SERAT), EC 2.3.1.30
   L-Serine + Acetyl-CoA <-> O-Acetyl-L-serine + CoA  (cytoplasm)
   Genes: G_CUJ11465__46__1

12. Alanyl aminopeptidase (cys-gly) (AMPTASECG), EC 3.4.11.2, 3.4.13.18, 3.4.11.23, 3.4.11.1, 3.4.13.-
   Cys Gly + H2O -> L-Cysteine + Glycine  (cytoplasm)
   Genes: G_CUI35089__46__1 or G_CUI27609__46__1 or G_CUI76120__46__1 or G_CUJ72518__46__1

13. D-cysteine desulfhydrase (CYSDDS), EC 4.4.1.15
   D-Cysteine + H2O -> Ammonium + Hydrogen sulfide + Pyruvate  (cytoplasm)
   Genes: G_CUI33261__46__1